Fatty acid elongation (even-chain) in Homo sapiens
Subsystem of genericHuman (SysBioChalmers/LiverCellMetabolismSimulation), a genome-scale metabolic model of Homo sapiens. It holds 20 reactions and 15 genes.

1. Very-Long-Chain 3-Oxoacyl Coenzyme A Synthase (HMR_2190), EC 2.3.1.199
   malonyl-CoA + palmitoyl-CoA => 3-oxooctadecanoyl-CoA + CO2 + CoA  (cytosol)
   Genes: ELOVL5 or ELOVL1 or ELOVL4 or ELOVL3 or ELOVL7 or ELOVL6 or ELOVL2

2. HMR_2191, EC 1.1.1.330
   3-oxooctadecanoyl-CoA + H+ + NADPH => 3-hydroxyoctadecanoyl-CoA + NADP+  (cytosol)
   Genes: HSD17B12

3. Very-Long-Chain (3R)-3-Hydroxyacyl Coenzyme A Dehydratase (HMR_2193), EC 4.2.1.134
   3-hydroxyoctadecanoyl-CoA => (2E)-octadecenoyl-CoA + H2O  (cytosol)
   Genes: HACD3 or HIGD2A or HACD1 or HACD4 or HACD2

4. HMR_2194, EC 1.3.1.93
   (2E)-octadecenoyl-CoA + H+ + NADPH => NADP+ + stearoyl-CoA  (cytosol)
   Genes: TECR or TECRL

5. HMR_2201, EC 2.3.1.199
   malonyl-CoA + stearoyl-CoA => 3-oxoeicosanoyl-CoA + CO2 + CoA  (cytosol)
   Genes: ELOVL5 or ELOVL1 or ELOVL4 or ELOVL3 or ELOVL7 or ELOVL6 or ELOVL2

6. HMR_2202, EC 1.1.1.330
   3-oxoeicosanoyl-CoA + H+ + NADPH => 3-hydroxyeicosanoyl-CoA + NADP+  (cytosol)
   Genes: HSD17B12

7. HMR_2203, EC 4.2.1.134
   3-hydroxyeicosanoyl-CoA => (2E)-eicosenoyl-CoA + H2O  (cytosol)
   Genes: HACD3 or HIGD2A or HACD1 or HACD4 or HACD2

8. HMR_2204, EC 1.3.1.93
   (2E)-eicosenoyl-CoA + H+ + NADPH => eicosanoyl-CoA + NADP+  (cytosol)
   Genes: TECR or TECRL

9. HMR_2205, EC 2.3.1.199
   eicosanoyl-CoA + malonyl-CoA => 3-oxodocosanoyl-CoA + CO2 + CoA  (cytosol)
   Genes: ELOVL5 or ELOVL1 or ELOVL4 or ELOVL3 or ELOVL7 or ELOVL6 or ELOVL2

10. HMR_2208, EC 1.1.1.330
   3-oxodocosanoyl-CoA + H+ + NADPH => 3-hydroxydocosanoyl-CoA + NADP+  (cytosol)
   Genes: HSD17B12

11. HMR_2209, EC 4.2.1.134
   3-hydroxydocosanoyl-CoA => (2E)-docosenoyl-CoA + H2O  (cytosol)
   Genes: HACD3 or HIGD2A or HACD1 or HACD4 or HACD2

12. Very-Long-Chain Enoyl Coenzyme A Reductase (HMR_2210), EC 1.3.1.93
   (2E)-docosenoyl-CoA + H+ + NADPH => docosanoyl-CoA + NADP+  (cytosol)
   Genes: TECR or TECRL

13. Very-Long-Chain 3-Oxoacyl Coenzyme A Synthase (HMR_2211), EC 2.3.1.199
   docosanoyl-CoA + malonyl-CoA => 3-oxotetracosanoyl-CoA + CO2 + CoA  (cytosol)
   Genes: ELOVL5 or ELOVL1 or ELOVL4 or ELOVL3 or ELOVL7 or ELOVL6 or ELOVL2

14. HMR_2212, EC 1.1.1.330
   3-oxotetracosanoyl-CoA + H+ + NADPH => 3-hydroxytetracosanoyl-CoA + NADP+  (cytosol)
   Genes: HSD17B12

15. HMR_2213, EC 4.2.1.134
   3-hydroxytetracosanoyl-CoA => (2E)-tetracosenoyl-CoA + H2O  (cytosol)
   Genes: HACD3 or HIGD2A or HACD1 or HACD4 or HACD2

16. HMR_2214, EC 1.3.1.93
   (2E)-tetracosenoyl-CoA + H+ + NADPH => NADP+ + tetracosanoyl-CoA  (cytosol)
   Genes: TECR or TECRL

17. Very-Long-Chain 3-Oxoacyl Coenzyme A Synthase (HMR_2215), EC 2.3.1.199
   malonyl-CoA + tetracosanoyl-CoA => 3-oxohexacosanoyl-CoA + CO2 + CoA  (cytosol)
   Genes: ELOVL5 or ELOVL1 or ELOVL4 or ELOVL3 or ELOVL7 or ELOVL6 or ELOVL2

18. Very-Long-Chain 3-Oxoacyl Coenzyme A Reductase (HMR_2217), EC 1.1.1.330
   3-oxohexacosanoyl-CoA + H+ + NADPH => 3-hydroxyhexacosanoyl-CoA + NADP+  (cytosol)
   Genes: HSD17B12

19. Very-Long-Chain (3R)-3-Hydroxyacyl Coenzyme A Dehydratase (HMR_2218), EC 4.2.1.134
   3-hydroxyhexacosanoyl-CoA => (2E)-hexacosenoyl-CoA + H2O  (cytosol)
   Genes: HACD3 or HIGD2A or HACD1 or HACD4 or HACD2

20. Very-Long-Chain Enoyl Coenzyme A Reductase (HMR_2219), EC 1.3.1.93
   (2E)-hexacosenoyl-CoA + H+ + NADPH => hexacosanoyl-CoA + NADP+  (cytosol)
   Genes: TECR or TECRL

Genes: ELOVL5, ELOVL1, ELOVL4, ELOVL3, ELOVL7, ELOVL6, ELOVL2, HSD17B12, HACD3, HIGD2A, HACD1, HACD4, HACD2, TECR, TECRL